A KEGG organism pathway
Organism: Pseudomonas sp. Os17 (Prokaryotes > Bacteria > other Gammaproteobacteria > Pseudomonas)
Genes are placed on KEGG's reference pathway by orthology. The organism may not use every step.

Genes:
- ddpX (POS17_4119): D-alanyl-D-alanine dipeptidase [K08641; EC 3.4.13.22]
- ddlA (POS17_5168): D-alanyl-alanine synthetase A [K01921; EC 6.3.2.4]
- ddl (POS17_5039): D-alanine--D-alanine ligase [K01921; EC 6.3.2.4]
- dadX (POS17_5992): alanine racemase [K01775; EC 5.1.1.1]
- murF (POS17_5045): UDP-N-acetylmuramoyl-tripeptide--D-alanyl-D-alanine ligase [K01929; EC 6.3.2.10]
- mraY (POS17_5044): phospho-N-acetylmuramoyl-pentapeptide-transferase [K01000; EC 2.7.8.13]
- murG (POS17_5041): undecaprenyldiphospho-muramoylpentapeptide beta-N-acetylglucosaminyltransferase [K02563; EC 2.4.1.227]
- POS17_2176: von Willebrand factor A [K18346]

Name of this pathway: Vancomycin resistance - Pseudomonas sp. Os17
KEGG pathway psos01502
Class: Human Diseases > Drug resistance: antimicrobial
